Nitrogen metabolism in Clostridiales genomosp. BVAB3 (strain UPII9-5)
Subsystem of Path2Models BMID000000141527, a genome-scale metabolic model of Clostridiales genomosp. BVAB3 (strain UPII9-5). It holds 8 reactions and 3 genes.
The model assigns no subsystems; reactions are grouped by the KEGG pathway of their KEGG reaction, so a group may be only a fragment of its pathway. Arrows are two-way because the pipeline did not curate directions.

reaction | equation | compartment | EC | gene rule | PMID
MNXR56267_i: reduced ferredoxin:dinitrogen oxidoreductase (ATP-hydrolysing) | 8 H(+) + 8 reduced ferredoxin + 16 H2O + 16 ATP + dinitrogen <=> 2 NH4(+) + 8 oxidized ferredoxin + 16 ADP + 16 phosphate + H2 | intracellular | 1.18.6.1 | HMPREF0868_0212 | -
MNXR59798_i: Reduced flavodoxin:dinitrogen oxidoreductase (ATP-hydrolysing) | H2O + ATP + 6 a reduced flavodoxin + dinitrogen <=> 2 NH4(+) + 6 an oxidized flavodoxin + ADP + phosphate | intracellular | 1.19.6.1 | HMPREF0868_0212 | -
MNXR32818_i: L-glutamate:NAD+ oxidoreductase (deaminating) | H2O + NAD(+) + L-glutamate <=> H(+) + NADH(2-) + NH4(+) + 2-oxoglutarate | intracellular | 1.4.1.2, 1.4.1.3, 1.4.1.4 | HMPREF0868_1324 | -
MNXR31609_i: L-Glutamate:NADP+ oxidoreductase (transaminating) | H(+) + 2-oxoglutarate + L-glutamine zwitterion + NADPH <=> NADP(+) + 2 L-glutamate | intracellular | 1.4.1.13 | HMPREF0868_1324 | -
MNXR31608_i: L-glutamate:NAD+ oxidoreductase (transaminating) | H(+) + NADH(2-) + 2-oxoglutarate + L-glutamine zwitterion <=> NAD(+) + 2 L-glutamate | intracellular | 1.4.1.14 | HMPREF0868_1324 | -
MNXR33333_i: L-Glutamate:NADP+ oxidoreductase (deaminating) | H2O + NADP(+) + L-glutamate <=> H(+) + NH4(+) + 2-oxoglutarate + NADPH | intracellular | 1.4.1.13, 1.4.1.2, 1.4.1.3, 1.4.1.4 | HMPREF0868_1324 | -
MNXR6370_i: Carbon-dioxide:ammonia ligase (ADP-forming,carbamate-phosphorylating) | 3 H(+) + carbamoyl phosphate(2-) + 2 ADP + phosphate <=> CO(2) + NH4(+) + H2O + 2 ATP | intracellular | 6.3.4.16 | HMPREF0868_0361 | -
MNXR5992_i: ATP:carbamate phosphotransferase | ATP + carbamate <=> carbamoyl phosphate(2-) + ADP | intracellular | 2.7.2.2, 6.3.4.16 | HMPREF0868_0361 | -

Genes: HMPREF0868_1324, HMPREF0868_0212, HMPREF0868_0361